filtered-Reactions.tbl (DriesClose/Validation-PaRMMoSaHN): pyruvate fermentation to isobutanol (engineered)
Organism: an organism or community that the file does not name
36 reactions and 12 genes.

1. Ethanol:NAD+ oxidoreductase (rxn00543_c0), EC 1.1.1.1
   NAD + Ethanol <-> H+ + NADH + Acetaldehyde  (cytosol)
   Genes: KMAKEL_11665

2. Glycerol:NAD+ oxidoreductase (rxn00763_c0), EC 1.1.1.1
   NAD + Glycerol <-> H+ + NADH + D-Glyceraldehyde  (cytosol)
   Genes: KMAKEL_02950 or KMAKEL_11665 or KMAKEL_13125

3. Retinol:NAD+ oxidoreductase (rxn01530_c0), EC 1.1.1.1
   NAD + Retinol <-> H+ + NADH + Retinal  (cytosol)
   Genes: KMAKEL_11665

4. Propane-1,3-diol:NAD+ 1-oxidoreductase (rxn01710_c0), EC 1.1.1.1
   H+ + NADH + Propanal <-> NAD + Optal  (cytosol)
   Genes: KMAKEL_07150 or KMAKEL_11665 or KMAKEL_13690 or KMAKEL_18435 or KMAKEL_18440

5. Phenylethylalcohol:NAD+ oxidoreductase (rxn01902_c0), EC 1.1.1.1
   NAD + 2-phenylethanol <-> H+ + NADH + alpha-Tolualdehyde  (cytosol)
   Genes: KMAKEL_11665

6. 4-Hydroxyphenylethanol:NAD+ oxidoreductase (rxn02996_c0), EC 1.1.1.1
   NAD + Tyrosol <-> H+ + NADH + 4-Hydroxyphenylacetaldehyde  (cytosol)
   Genes: KMAKEL_11665

7. rxn03282 (rxn03282_c0), EC 1.1.1.1
   NAD + 5beta-Cholestane-3alpha,7alpha,26-triol <-> H+ + NADH + 3alpha,7alpha-Dihydroxy-5beta-cholestan-26-al  (cytosol)
   Genes: KMAKEL_11665

8. 3,4-Dihydroxyphenylethyleneglycol:NAD+ oxidoreductase (rxn03333_c0), EC 1.1.1.1
   NAD + 3,4-Dihydroxyphenylethyleneglycol <-> H+ + NADH + 3,4-Dihydroxymandelaldehyde  (cytosol)
   Genes: KMAKEL_11665

9. 3-Methylbutanol:NAD(P) oxidoreductase (rxn03955_c0), EC 1.1.1.1
   NAD + Isoamyl alcohol <-> H+ + NADH + 3-Methylbutanal  (cytosol)
   Genes: KMAKEL_11665

10. 1-hydroxymethylnaphthalene:NAD+ oxidoreductase (rxn04726_c0), EC 1.1.1.1
   NAD + 1-Naphthalenemethanol <-> H+ + NADH + 1-Naphthaldehyde  (cytosol)
   Genes: KMAKEL_11665

11. (2-naphthyl)methanol:NAD+ oxidoreductase (rxn04736_c0), EC 1.1.1.1
   NAD + (2-Naphthyl)methanol <-> H+ + NADH + 2-Naphthaldehyde  (cytosol)
   Genes: KMAKEL_11665

12. Trichloroethanol:NAD+ oxidoreductase (rxn04908_c0), EC 1.1.1.1
   H+ + NADH + Chloral hydrate -> H2O + NAD + Trichloroethanol  (cytosol)
   Genes: KMAKEL_11665

13. alcophosphamide:NAD+ oxidoreductase (rxn11809_c0), EC 1.1.1.1
   H+ + NADH + Aldophosphamide <-> NAD + Alcophosphamide  (cytosol)
   Genes: KMAKEL_11665

14. 2-phenyl-1,3-propanediol monocarbamate:NAD+ oxidoreductase (rxn11834_c0), EC 1.1.1.1
   NAD + 2-Phenyl-1,3-propanediol monocarbamate <-> H+ + NADH + 3-Carbamoyl-2-phenylpropionaldehyde  (cytosol)
   Genes: KMAKEL_11665

15. 4-hydroxy-5-phenyltetrahydro-1,3-oxazin-2-one:NAD+ oxidoreductase (rxn11838_c0), EC 1.1.1.1
   NAD + 4-Hydroxy-5-phenyltetrahydro-1,3-oxazin-2-one <-> H+ + NADH + 5-Phenyl-1,3-oxazinane-2,4-dione  (cytosol)
   Genes: KMAKEL_11665

16. trans-3-Chloro-2-propene-1-ol:NAD+ oxidoreductase (rxn14054_c0), EC 1.1.1.1
   NAD + trans-3-Chloro-2-propene-1-ol <-> H+ + NADH + 3-Chloroallyl aldehyde  (cytosol)
   Genes: KMAKEL_11665

17. cis-3-Chloro-2-propene-1-ol:NAD+ oxidoreductase (rxn14089_c0), EC 1.1.1.1
   NAD + cis-3-Chloro-2-propene-1-ol <-> H+ + NADH + cis-3-Chloroallyl aldehyde  (cytosol)
   Genes: KMAKEL_11665

18. (R)-2,3-Dihydroxy-3-methylbutanoate:NADP+ oxidoreductase (isomerizing) (rxn15466_c0), EC 1.1.1.86, 1.1.1.89
   NADP + (2R)-2,3-dihydroxy-3-methylbutanoate <-> H+ + NADPH + (2S)-2-hydroxy-2-methyl-3-oxobutanoate  (cytosol)
   Genes: KMAKEL_00840

19. (S)-2-Acetolactate pyruvate-lyase (carboxylating) (rxn15491_c0), EC 2.2.1.6, 4.1.3.18
   TPP + (2S)-2-hydroxy-2-methyl-3-oxobutanoate <-> Pyruvate + 2-Hydroxyethyl-ThPP  (cytosol)
   Genes: KMAKEL_08775 or KMAKEL_13665 or KMAKEL_18095

20. pyruvate:pyruvate acetaldehydetransferase (decarboxylating) (rxn00003_c0), EC 2.2.1.6, 4.1.3.18
   2 Pyruvate + H+ -> CO2 + ALCTT  (cytosol)
   Genes: KMAKEL_08775 or KMAKEL_13665 or KMAKEL_18095

21. 2-Acetolactate pyruvate-lyase (carboxylating) (rxn02185_c0), EC 2.2.1.6, 4.1.3.18
   ALCTT + TPP <-> Pyruvate + 2-Hydroxyethyl-ThPP  (cytosol)
   Genes: KMAKEL_08775 or KMAKEL_13665 or KMAKEL_18095

22. pyruvate:thiamin diphosphate acetaldehydetransferase (decarboxylating) (rxn00011_c0), EC 2.2.1.6, 4.1.3.18
   Pyruvate + H+ + TPP -> CO2 + 2-Hydroxyethyl-ThPP  (cytosol)
   Genes: KMAKEL_08775 or KMAKEL_13665 or KMAKEL_18095

23. (S)-2-Aceto-2-hydroxybutanoate pyruvate-lyase (carboxylating) (rxn03194_c0), EC 2.2.1.6, 4.1.3.18
   2-Hydroxyethyl-ThPP + 2-Oxobutyrate <-> TPP + 2-Aceto-2-hydroxybutanoate  (cytosol)
   Genes: KMAKEL_08775 or KMAKEL_13665 or KMAKEL_18095

24. (S)-2-Aceto-2-hydroxybutanoate:NADP+ oxidoreductase (isomerizing) (rxn03436_c0), EC 1.1.1.86, 1.1.1.89
   2-Aceto-2-hydroxybutanoate <-> (R)-3-Hydroxy-3-methyl-2-oxopentanoate  (cytosol)
   Genes: KMAKEL_00840

25. (R)-2,3-Dihydroxy-3-methylpentanoate:NADP+ oxidoreductase (isomerizing) (rxn03435_c0), EC 1.1.1.86, 1.1.1.89
   NADP + 2,3-Dihydroxy-3-methylvalerate <-> H+ + NADPH + (R)-3-Hydroxy-3-methyl-2-oxopentanoate  (cytosol)
   Genes: KMAKEL_00840

26. ketol-acid reductoisomerase (2-Acetolactate) (rxn08764_c0), EC 1.1.1.86, 1.1.1.89
   H+ + NADPH + 2-Aceto-2-hydroxybutanoate <-> NADP + 2,3-Dihydroxy-3-methylvalerate  (cytosol)
   Genes: KMAKEL_00840

27. (R)-2,3-Dihydroxy-3-methylpentanoate hydro-lyase (rxn03437_c0), EC 4.2.1.9
   2,3-Dihydroxy-3-methylvalerate -> H2O + 3MOP  (cytosol)
   Genes: KMAKEL_18090

28. (3S)-3-Methyl-2-oxopentanoate carboxy-lyase (rxn02748_c0), EC 4.1.1.72
   H+ + 3MOP -> CO2 + 2-Methylbutanal  (cytosol)

29. dihydroxy-acid dehydratase (2,3-dihydroxy-3-methylpentanoate) (rxn09889_c0), EC 4.2.1.9
   2,3-Dihydroxy-3-methylvalerate -> H2O + (R)-2-Oxo-3-methylpentanoate  (cytosol)
   Genes: KMAKEL_18090

30. pyruvate:2-oxobutanoate acetaldehydetransferase (decarboxylating) (rxn08043_c0), EC 2.2.1.6, 4.1.3.18
   Pyruvate + H+ + 2-Oxobutyrate -> CO2 + 2-Aceto-2-hydroxybutanoate  (cytosol)
   Genes: KMAKEL_08775 or KMAKEL_13665 or KMAKEL_18095

31. pyruvate:pyruvate acetaldehydetransferase (decarboxylating) (rxn15021_c0), EC 2.2.1.6, 4.1.3.18
   2 Pyruvate + H+ -> CO2 + (2S)-2-hydroxy-2-methyl-3-oxobutanoate  (cytosol)
   Genes: KMAKEL_08775 or KMAKEL_13665 or KMAKEL_18095

32. (S)-2-Acetolactate methylmutase (rxn15511_c0), EC 1.1.1.86, 1.1.1.89
   (2S)-2-hydroxy-2-methyl-3-oxobutanoate <-> 2-Oxo-3-hydroxyisovalerate  (cytosol)
   Genes: KMAKEL_00840

33. (R)-2,3-Dihydroxy-3-methylbutanoate:NADP+ oxidoreductase (isomerizing) (rxn03068_c0), EC 1.1.1.86, 1.1.1.89
   NADP + 2,3-Dihydroxy-isovalerate <-> H+ + NADPH + 2-Oxo-3-hydroxyisovalerate  (cytosol)
   Genes: KMAKEL_00840

34. 2,3-Dihydroxy-3-methylbutanoate:NADP+ oxidoreductase (isomerizing) (rxn02186_c0), EC 1.1.1.86, 1.1.1.89
   ALCTT + H+ + NADPH -> NADP + 2,3-Dihydroxy-isovalerate  (cytosol)
   Genes: KMAKEL_00840

35. 2,3-Dihydroxy-3-methylbutanoate hydro-lyase (rxn00898_c0), EC 4.2.1.9
   2,3-Dihydroxy-isovalerate -> H2O + 3-Methyl-2-oxobutanoate  (cytosol)
   Genes: KMAKEL_18090

36. (R)-2,3-Dihydroxy-3-methylbutanoate hydro-lyase (rxn15467_c0), EC 4.2.1.9
   (2R)-2,3-dihydroxy-3-methylbutanoate -> H2O + 3-Methyl-2-oxobutanoate  (cytosol)
   Genes: KMAKEL_18090